One subsystem of AGORA2 Bacillus cereus BAG2X1 1, a genome-scale metabolic model of Bacillus cereus BAG2X1 1, version 2.01: 23 reactions and 31 genes.

reaction | equation | compartment | EC | gene rule | PMID
Deoxyribokinase | ATP + 2-deoxy-D-ribose -> 2-deoxy-D-ribose 5-phosphate(2-) + ADP + H+ | cytosol | 2.7.1.15 | WP_001132857.1 or ICU_RS20660 | -
2-Deoxy-D-ribose-5-phosphate acetaldehyde-lyase | 2-deoxy-D-ribose 5-phosphate(2-) <-> Acetaldehyde + Glyceraldehyde 3-phosphate | cytosol | 4.1.2.4 | ICU_RS15305 | -
Transaldolase | Glyceraldehyde 3-phosphate + Sedoheptulose 7-phosphate <-> D-Erythrose 4-phosphate + D-Fructose 6-phosphate | cytosol | 2.2.1.2 | 1053179.3.4167_41.peg | -
Sedoheptulose 1,7-bisphosphate D-glyceraldehyde-3-phosphate-lyase | Sedoheptulose 1,7-bisphosphate <-> Dihydroxyacetone phosphate + D-Erythrose 4-phosphate | cytosol | 4.1.2.13 | ICU_RS00830 | -
Transketolase | D-Erythrose 4-phosphate + D-xylulose 5-phosphate(2-) <-> D-Fructose 6-phosphate + Glyceraldehyde 3-phosphate | cytosol | 2.2.1.1 | 1053179.3.1692_42.peg | -
D-xylulose-5-phosphate:thiamin diphosphate glycolaldehydetransferase | H+ + Thiamine diphosphate + D-xylulose 5-phosphate(2-) <-> alpha,beta-Dihydroxyethyl-ThDP + Glyceraldehyde 3-phosphate | cytosol | - | WP_000366436.1 | -
Transketolase | alpha-D-Ribose 5-phosphate + D-xylulose 5-phosphate(2-) <-> Glyceraldehyde 3-phosphate + Sedoheptulose 7-phosphate | cytosol | 2.2.1.1 | 1053179.3.1692_42.peg | -
ATPSedoheptulose 7-phosphate 1-phosphotransferase | ATP + Sedoheptulose 7-phosphate -> ADP + H+ + Sedoheptulose 1,7-bisphosphate | cytosol | 2.7.1.11 | ICU_RS04160 or (WP_000148214.1 or ICU_RS26165 or ICU_RS26170) | -
2-Deoxy-D-Ribose 1-Phosphate 1, 5-Phosphomutase Ec:5.4.2.7 | 2-Deoxy-D-ribose 1-phosphate <-> 2-deoxy-D-ribose 5-phosphate(2-) | cytosol | 5.4.2.7 | (ICU_RS06585 or WP_001046071.1) or (ICU_RS13735 or WP_000902135.1) | -
beta-D-Glucose-6-phosphateNADP+ 1-oxoreductase | beta-D-glucose 6-phosphate + NADP+ <-> 6-phospho-D-glucono-1,5-lactone + H+ + NADPH | cytosol | 1.1.1.49 | 1053179.3.390_46.peg | -
glucose 6-phosphate dehydrogenase | D-Glucose 6-phosphate + NADP+ -> 6-phospho-D-glucono-1,5-lactone + H+ + NADPH | cytosol | - | 1053179.3.390_46.peg | -
beta-D-Glucose:NAD+ 1-oxoreductase | beta D-glucose + NAD+ <-> Gluconolactone + H+ + NADH | cytosol | 1.1.1.47 | 1053179.3.1402_16.peg | -
D-Glucono-1,5-lactone lactonohydrolase | Gluconolactone + H2O <-> D-gluconate + H+ | cytosol | 3.1.1.17 | ICU_RS12215 | -
D-gluconate:NAPD oxidoreductase | D-gluconate + NADP+ <-> 2-Dehydro-D-gluconate + H+ + NADPH | cytosol | 1.1.1.215 | WP_000896115.1 | -
gluconokinase | ATP + D-gluconate -> 6-Phospho-D-gluconate + ADP + H+ | cytosol | 2.7.1.12 | ICU_RS01945 or ICU_RS01945 | -
Phosphogluconate Dehydrogenase | 6-Phospho-D-gluconate + NADP+ -> CO2 + NADPH + D-ribulose 5-phosphate(2-) | cytosol | 1.1.1.351, 1.1.1.44 | 1053179.3.388_18.peg | -
Ribulose 5-Phosphate 3-Epimerase | D-ribulose 5-phosphate(2-) <-> D-xylulose 5-phosphate(2-) | cytosol | 5.1.3.1 | (ICU_RS07725 or WP_000589978.1) or (WP_000869432.1 or ICU_RS18155) | -
Ribose-5-Phosphate Isomerase | alpha-D-Ribose 5-phosphate <-> D-ribulose 5-phosphate(2-) | cytosol | 5.3.1.6 | 1053179.3.179_40.peg or 1053179.3.2413_39.peg | -
beta-D-Glucose:NADP+ 1-oxoreductase | beta D-glucose + NADP+ <-> Gluconolactone + H+ + NADPH | cytosol | 1.1.1.47 | 1053179.3.1402_16.peg | -
Phosphopentomutase | alpha-D-Ribose 1-phosphate <-> alpha-D-Ribose 5-phosphate | cytosol | 5.4.2.-, 5.4.2.2, 5.4.2.7 | (ICU_RS06585 or WP_001046071.1) or (WP_000902135.1 or ICU_RS13735) | -
Phosphoribosylpyrophosphate Synthetase | ATP + alpha-D-Ribose 5-phosphate <-> AMP + H+ + 5-Phospho-alpha-D-ribose 1-diphosphate | cytosol | 2.7.6.1 | ICU_RS25995 or WP_000107419.1 | -
Ribokinase | ATP + D-ribose -> ADP + H+ + alpha-D-Ribose 5-phosphate | cytosol | 2.7.1.15 | WP_001132857.1 or ICU_RS20660 | -
D-Ribulokinase | ATP + D-ribulose -> ADP + H+ + D-ribulose 5-phosphate(2-) | cytosol | 2.7.1.47 | WP_001057207.1 or ICU_RS21815 | -

Genes: WP_001132857.1, ICU_RS20660, ICU_RS15305, ICU_RS00830, ICU_RS12215, 1053179.3.390_46.peg, WP_000896115.1, 1053179.3.388_18.peg, ICU_RS01945, 1053179.3.1402_16.peg, ICU_RS04160, WP_000148214.1, ICU_RS26165, ICU_RS26170, ICU_RS06585, WP_001046071.1, WP_000902135.1, ICU_RS13735, ICU_RS25995, WP_000107419.1, WP_001057207.1, ICU_RS21815, ICU_RS07725, WP_000589978.1, WP_000869432.1, ICU_RS18155, 1053179.3.179_40.peg, 1053179.3.2413_39.peg, 1053179.3.4167_41.peg, WP_000366436.1, 1053179.3.1692_42.peg

Subsystem: Pentose phosphate pathway